Pathway: Fatty acid metabolism - Capnocytophaga canis
KEGG pathway cacs01212
Organism: Capnocytophaga canis (Prokaryotes > Bacteria > Bacteroidota > Capnocytophaga)
The steps and any description are KEGG's general ones. This genome's genes are matched to them by orthology.
Only part of this genome's gene assignments is listed here.
Class: Pathway map

Reactions:
* Acetyl-CoA => Malonyl-CoA. ATP + Acetyl-CoA + HCO3- <=> ADP + Orthophosphate + Malonyl-CoA (R00742, EC 6.4.1.2). Catalysed by acetyl-CoA carboxylase, biotin carboxylase subunit: accC (ACF3OB_09835).
